A KEGG organism pathway
Organism: Pseudoalteromonas sp. PS1M3 (Prokaryotes > Bacteria > other Gammaproteobacteria > Pseudoalteromonas)
Genes are placed on KEGG's reference pathway by orthology. The organism may not use every step.
Only part of this genome's gene assignments is listed here.

Genes
  ligA (PS1M3_20630): DNA ligase (NAD+) [K01972; EC 6.5.1.2]
  dnaE (PS1M3_10100): DNA polymerase III subunit alpha [K02337; EC 2.7.7.7]
  dnaN (PS1M3_00020): DNA polymerase III subunit beta [K02338; EC 2.7.7.7]
  holA (PS1M3_21120): DNA polymerase III subunit delta [K02340; EC 2.7.7.7]
  holB (PS1M3_12460): DNA polymerase III subunit delta' [K02341; EC 2.7.7.7]
  PS1M3_15280: 3'-5' exonuclease [K02342; EC 2.7.7.7]
  PS1M3_25110: DNA polymerase III subunit epsilon [K02342; EC 2.7.7.7]
  mutS (PS1M3_24100): DNA mismatch repair protein MutS [K03555]
  mutL (PS1M3_29730): DNA mismatch repair protein MutL [K03572]
  mutH (PS1M3_23590): DNA mismatch repair protein MutH [K03573]
  xseA (PS1M3_24500): exodeoxyribonuclease VII large subunit [K03601; EC 3.1.11.6]
  xseB (PS1M3_06260): exodeoxyribonuclease VII small subunit [K03602; EC 3.1.11.6]
  PS1M3_31200: DNA helicase [K03657; EC 5.6.2.4]
  dam (PS1M3_03300): DNA adenine methylase [K06223; EC 2.1.1.72]
  recJ (PS1M3_26890): single-stranded-DNA-specific exonuclease [K07462; EC 3.1.-.-]

This pathway is Mismatch repair - Pseudoalteromonas sp. PS1M3.
KEGG pathway psps03430
Class: Genetic Information Processing > Replication and repair
